AGORA2 Streptococcus mutans TCI 239: Glutathione metabolism
Organism: Streptococcus mutans TCI 239
5 reactions and 8 genes.

1. Alanyl Aminopeptidase (Cys-Gly) (AMPTASECG), EC 3.4.11.1, 3.4.11.2, 3.4.11.23, 3.4.13.-, 3.4.13.18
   L-cysteinylglycine + H2O => L-cysteine + Glycine  (cytosol)
   Genes: (KAK_RS0106935 or I6L88_RS01955 [WP_002264842.1]) or KAK_RS0108220 or KAK_RS0108705

2. Gamma-Glutamylcysteine Synthetase (GLUCYS), EC 6.3.2.2
   ATP + L-cysteine + L-glutamate => ADP + gamma-L-Glutamyl-L-cysteine + H+ + phosphate  (cytosol)
   Genes: KAK_RS0101080

3. Glutathione Synthetase (GTHS), EC 6.3.2.3
   ATP + gamma-L-Glutamyl-L-cysteine + Glycine => ADP + Reduced glutathione + H+ + phosphate  (cytosol)
   Genes: KAK_RS0101080

4. glutathione disulfide reductase (GTHRD), EC 1.8.1.7
   2 Reduced glutathione + NADP+ <=> Oxidized glutathione + H+ + NADPH  (cytosol)
   Genes: WP_019313484.1 or KAK_RS0103730

5. trypanothione:hydroperoxide oxidoreductase (TPTHOR)
   N1,N8-Bis(glutathionyl)spermidine + Hydroperoxide <=> H2O + ROH + Trypanothione disulfide  (cytosol)
   Genes: ahpC [WP_002263620.1]